# Cardiolipin Biosynthesis CL(18:1(9Z)/20:3(11Z,14Z,17Z)/20:4(5Z,8Z,11Z,14Z)/20:5(5Z,8Z,11Z,14Z,17Z)) (SMP0292914)

Organism: Mus musculus
Category: Metabolite Pathway / Metabolic

## Summary
Cardiolipin (CL) is an important component of the inner mitochondrial membrane where it constitutes about 20% of the total lipid composition. It is essential for the optimal function of numerous enzymes that are involved in mitochondrial energy metabolism (Wikipedia). Cardiolipin biosynthesis occurs mainly in the mitochondria, but there also exists an alternative synthesis route for CDP-diacylglycerol that takes place in the endoplasmic reticulum. This second route may supplement this pathway. All membrane-localized enzymes are coloured dark green in the image. First, dihydroxyacetone phosphate (or glycerone phosphate) from glycolysis is used by the cytosolic enzyme glycerol-3-phosphate dehydrogenase [NAD(+)] to synthesize sn-glycerol 3-phosphate. Second, the mitochondrial outer membrane enzyme glycerol-3-phosphate acyltransferase esterifies an acyl-group to the sn-1 position of sn-glycerol 3-phosphate to form 1-acyl-sn-glycerol 3-phosphate (lysophosphatidic acid or LPA). Third, the enzyme 1-acyl-sn-glycerol-3-phosphate acyltransferase converts LPA into phosphatidic acid (PA or 1,2-diacyl-sn-glycerol 3-phosphate) by esterifying an acyl-group to the sn-2 position of the glycerol backbone. PA is then transferred to the inner mitochondrial membrane to continue cardiolipin synthesis. Fourth, magnesium-dependent phosphatidate cytidylyltransferase catalyzes the conversion of PA into CDP-diacylglycerol. Fifth, CDP-diacylglycerol--glycerol-3-phosphate 3-phosphatidyltransferase synthesizes phosphatidylglycerophosphate (PGP). Sixth, phosphatidylglycerophosphatase and protein-tyrosine phosphatase dephosphorylates PGP to form phosphatidylglycerol (PG). Last, cardiolipin synthase catalyzes the synthesis of cardiolipin by transferring a phosphatidyl group from a second CDP-diacylglycerol to PG. It requires a divalent metal cation cofactor.

## Proteins
Glycerol-3-phosphate dehydrogenase [NAD(+)], cytoplasmic (Gpd1, P13707); Glycerol-3-phosphate dehydrogenase [NAD(+)], cytoplasmic (Gpd1, Q5DTS5); 1-Acyl-sn-glycerol-3-phosphate acyltransferase epsilon (Agpat5, Q9D1E8); 1-acyl-sn-glycerol-3-phosphate acyltransferase epsilon (Agpat5, Q8CGN6); Phosphatidate cytidylyltransferase 2 (Cds2, Q99L43); Phosphatidate cytidylyltransferase 2 (Cds2, Q6NSU1); CDP-diacylglycerol--glycerol-3-phosphate 3-phosphatidyltransferase, mitochondrial (Pgs1, Q8BHF7); CDP-diacylglycerol--glycerol-3-phosphate 3-phosphatidyltransferase, mitochondrial (Pgs1, Q8R4R7); Phosphatidylglycerophosphatase and protein-tyrosine phosphatase 1 (Ptpmt1, Q66GT5); Phosphatidylglycerophosphatase and protein-tyrosine phosphatase 1 (Ptpmt1, Q9D622); Glycerol-3-phosphate acyltransferase; Cardiolipin synthase

## Genes in the diagram
Gpam, Crls1

## Metabolites
CDP-DG(20:4(5Z,8Z,11Z,14Z)/20:5(5Z,8Z,11Z,14Z,17Z)); Coenzyme A; Cytidine monophosphate; Cytidine triphosphate; Dihydroxyacetone phosphate; Eicosatrienoyl-CoA; Glycerol 3-phosphate; Hydrogen Ion; LysoPA(18:1(9Z)/0:0); NAD; NADH; Oleoyl-CoA; PG(16:0/16:0); Phosphate; Pyrophosphate; Water

## Reactions among these elements
1. Dihydroxyacetone phosphate + NADH => Glycerol 3-phosphate + NAD; catalysed by Glycerol-3-phosphate dehydrogenase [NAD(+)], cytoplasmic (Gpd1)
2. Oleoyl-CoA + Glycerol 3-phosphate => Coenzyme A + LysoPA(18:1(9Z)/0:0); catalysed by Glycerol-3-phosphate acyltransferase (Gpam), glycerol-3-phosphate acyltransferase

## References
PMID 3027100, PMID 3755721, PMID 3015943, PMID 1721057, PMID 16682971, PMID 16141072